Alanine, aspartate and glutamate metabolism in Saccharomyces cerevisiae S288C
Subsystem of The Consensus Genome-Scale Metabolic Model of Yeast (hongzhonglu/digital_cell_course), a genome-scale metabolic model of Saccharomyces cerevisiae S288C. It holds 11 reactions and 12 genes.

- 2-oxoglutarate + L-aspartate ⇌ L-glutamate + oxaloacetate in the peroxisome. aspartate transaminase (EC 2.6.1.1), encoded by AAT2 [YLR027C]. PMID 9288922. KEGG R00355; MetaNetX MNXR96079.
- 2-oxoglutarate + L-alanine ⇌ L-glutamate + pyruvate in the mitochondrion. L-alanine transaminase (EC 2.6.1.2), encoded by ALT1 [YLR089C]. KEGG R00258; MetaNetX MNXR95698.
- H2O + 2-Oxoglutaramate ⇌ 2-oxoglutarate + ammonium in the cytoplasm. Monoamide of a dicarboxylic acid amidohydrolase (EC 3.5.1.3), encoded by NIT3 [YLR351C]. KEGG R03804; MetaNetX MNXR108439. added after new annotation (PR #142)
- 2-oxoglutarate + gamma-aminobutyrate → L-glutamate + succinic semialdehyde in the cytoplasm. 4-aminobutyrate transaminase (EC 2.6.1.19), encoded by UGA1 [YGR019W]. PMID 10590462. KEGG R01648; MetaNetX MNXR95186.
- 2-oxoglutarate + L-aspartate ⇌ L-glutamate + oxaloacetate in the cytoplasm. aspartate transaminase (EC 2.6.1.1), encoded by AAT2 [YLR027C]. PMID 1859361. KEGG R00355; MetaNetX MNXR96079.
- H+ + L-glutamate → CO2 + gamma-aminobutyrate in the cytoplasm. glutamate decarboxylase (EC 4.1.1.15), encoded by GAD1 [YMR250W]. PMID 11031268. KEGG R00261; MetaNetX MNXR95942.
- ammonium + ATP + L-glutamate → ADP + H+ + L-glutamine + phosphate in the cytoplasm. glutamine synthetase (EC 6.3.1.2), encoded by GLN1 [YPR035W]. PMID 9611819. KEGG R00253; MetaNetX MNXR100024.
- ATP + H2O + L-aspartate + L-glutamine → AMP + diphosphate + H+ + L-asparagine + L-glutamate in the cytoplasm. asparagine synthase (glutamine-hydrolysing) (EC 6.3.5.4), encoded by ASN2 [YGR124W] or ASN1 [YPR145W]. PMID 9881155. KEGG R00578; MetaNetX MNXR96059.
- H2O + L-asparagine → ammonium + L-aspartate in the cytoplasm. L-asparaginase (EC 3.5.1.1), encoded by ASP1 [YDR321W]. PMID 8026756. KEGG R00485; MetaNetX MNXR96056.
- H2O + NADP(+) + succinic semialdehyde → 2 H+ + NADPH + succinate in the cytoplasm. succinate-semialdehyde dehydrogenase (NADP) (EC 1.2.1.16), encoded by UGA2 [YBR006W]. PMID 11031268. KEGG R00714; MetaNetX MNXR104541.
- 2-oxoglutarate + ammonium + H+ + NADPH → H2O + L-glutamate + NADP(+) in the cytoplasm. glutamate dehydrogenase (NADP) (EC 1.4.1.4), encoded by GDH3 [YAL062W] or GDH1 [YOR375C]. KEGG R00248; MetaNetX MNXR100086.